Taurine and hypotaurine metabolism in Thermotoga naphthophila (strain ATCC BAA-489 / DSM 13996 / JCM 10882 / RKU-10)
Subsystem of Path2Models BMID000000140794, a genome-scale metabolic model of Thermotoga naphthophila (strain ATCC BAA-489 / DSM 13996 / JCM 10882 / RKU-10). It holds 3 reactions and 8 genes.
The model assigns no subsystems; reactions are grouped by the KEGG pathway of their KEGG reaction, so a group may be only a fragment of its pathway. Arrows are two-way because the pipeline did not curate directions.

1. L-glutamate:NAD+ oxidoreductase (deaminating) (MNXR32818_i), EC 1.4.1.2, 1.4.1.3, 1.4.1.4
   H2O + NAD(+) + L-glutamate <-> H(+) + NADH(2-) + NH4(+) + 2-oxoglutarate  (intracellular)
   Genes: Tnap_1745 or Tnap_1108 or Tnap_1166 or Tnap_1539

2. acetyl-CoA:phosphate acetyltransferase (MNXR4502_i), EC 2.3.1.8
   CoA + acetyl phosphate(2-) <-> acetyl-CoA(4-) + phosphate  (intracellular)
   Genes: Tnap_0170 or MetaCyc_GC5O_1685_MONOMER

3. ATP:acetate phosphotransferase (MNXR390_i), EC 2.7.2.1, 2.7.2.15
   acetyl phosphate(2-) + ADP <-> acetate + ATP  (intracellular)
   Genes: Tnap_0904 or MetaCyc_GC5O_934_MONOMER